# Cardiolipin Biosynthesis CL(8:0/15:0/i-21:0/25:0) (PW316752)

Organism: Mus musculus
Category: Metabolic
Propagated by homology from PW233700

## Description
Cardiolipin (CL) is an important component of the inner mitochondrial membrane where it constitutes about 20% of the total lipid composition. It is essential for the optimal function of numerous enzymes that are involved in mitochondrial energy metabolism (Wikipedia). Cardiolipin biosynthesis occurs mainly in the mitochondria, but there also exists an alternative synthesis route for CDP-diacylglycerol that takes place in the endoplasmic reticulum. This second route may supplement this pathway. All membrane-localized enzymes are coloured dark green in the image. First, dihydroxyacetone phosphate (or glycerone phosphate) from glycolysis is used by the cytosolic enzyme glycerol-3-phosphate dehydrogenase [NAD(+)] to synthesize sn-glycerol 3-phosphate. Second, the mitochondrial outer membrane enzyme glycerol-3-phosphate acyltransferase esterifies an acyl-group to the sn-1 position of sn-glycerol 3-phosphate to form 1-acyl-sn-glycerol 3-phosphate (lysophosphatidic acid or LPA). Third, the enzyme 1-acyl-sn-glycerol-3-phosphate acyltransferase converts LPA into phosphatidic acid (PA or 1,2-diacyl-sn-glycerol 3-phosphate) by esterifying an acyl-group to the sn-2 position of the glycerol backbone. PA is then transferred to the inner mitochondrial membrane to continue cardiolipin synthesis. Fourth, magnesium-dependent phosphatidate cytidylyltransferase catalyzes the conversion of PA into CDP-diacylglycerol. Fifth, CDP-diacylglycerol--glycerol-3-phosphate 3-phosphatidyltransferase synthesizes phosphatidylglycerophosphate (PGP). Sixth, phosphatidylglycerophosphatase and protein-tyrosine phosphatase dephosphorylates PGP to form phosphatidylglycerol (PG). Last, cardiolipin synthase catalyzes the synthesis of cardiolipin by transferring a phosphatidyl group from a second CDP-diacylglycerol to PG. It requires a divalent metal cation cofactor.

## Proteins
Glycerol-3-phosphate dehydrogenase [NAD(+)], cytoplasmic (Gpd1, P13707); Glycerol-3-phosphate dehydrogenase [NAD(+)], cytoplasmic (Gpd1, Q5DTS5); 1-Acyl-sn-glycerol-3-phosphate acyltransferase epsilon (Agpat5, Q9D1E8); 1-acyl-sn-glycerol-3-phosphate acyltransferase epsilon (Agpat5, Q8CGN6); Phosphatidate cytidylyltransferase 2 (Cds2, Q99L43); Phosphatidate cytidylyltransferase 2 (Cds2, Q6NSU1); CDP-diacylglycerol--glycerol-3-phosphate 3-phosphatidyltransferase, mitochondrial (Pgs1, Q8BHF7); CDP-diacylglycerol--glycerol-3-phosphate 3-phosphatidyltransferase, mitochondrial (Pgs1, Q8R4R7); Phosphatidylglycerophosphatase and protein-tyrosine phosphatase 1 (Ptpmt1, Q66GT5); Phosphatidylglycerophosphatase and protein-tyrosine phosphatase 1 (Ptpmt1, Q9D622); Glycerol-3-phosphate acyltransferase; Cardiolipin synthase

## Genes in the diagram
Gpam, Crls1

## Metabolites
Coenzyme A; Cytidine monophosphate; Cytidine triphosphate; Dihydroxyacetone phosphate; Glycerol 3-phosphate; Hydrogen Ion; LysoPA(8:0/0:0); NAD; NADH; Octanoyl-CoA; PA(8:0/15:0); Pentadecanoyl-CoA; PG(16:0/16:0); Phosphate; Pyrophosphate; Water

## Reactions among these elements
1. Dihydroxyacetone phosphate + NADH => Glycerol 3-phosphate + NAD; enzyme: Glycerol-3-phosphate dehydrogenase [NAD(+)], cytoplasmic (Gpd1)
2. Octanoyl-CoA + Glycerol 3-phosphate => Coenzyme A + LysoPA(8:0/0:0); enzyme: Glycerol-3-phosphate acyltransferase (Gpam)
3. LysoPA(8:0/0:0) + Pentadecanoyl-CoA => Coenzyme A + PA(8:0/15:0); enzyme: 1-Acyl-sn-glycerol-3-phosphate acyltransferase epsilon